AGORA2 Streptococcus agalactiae BSU447: Drug metabolism
Organism: Streptococcus agalactiae BSU447
174 reactions and 3 genes.

- 1-hydroxy S-ibuprofen-glucuronide + H2O → 1-hydroxy S-ibuprofen + D-glucuronate + H+ in the cytosol. 1-hydroxy S-ibuprofen beta-glucuronidase, encoded by 1105280.3.1044_56.peg.
- 1-OH-midazolam-glucuronide + H2O → 1-OH-midazolam + D-glucuronate in the cytosol. 1-OH-midazolam-glucuronide beta-glucuronidase, encoded by 1105280.3.1044_56.peg.
- 2-hydroxy-atorvastatin-acyl-glucuronide + H2O → 2-hydroxy-atorvastatin-acid / ortho-hydroxy-atorvastatin acid + D-glucuronate + H+ in the cytosol. 2-hydroxy-atorvastatin-acyl-glucuronide beta-glucuronidase, encoded by 1105280.3.1044_56.peg.
- 2-hydroxy-atorvastatin-lactone-glucuronide + H2O → 2-hydroxy-atorvastatin-lactone / ortho-hydroxy-atorvastatin lactone + D-glucuronate in the cytosol. 2-hydroxy-atorvastatin-lactone-glucuronide beta-glucuronidase, encoded by 1105280.3.1044_56.peg.
- 2-hydroxy S-ibuprofen-glucuronide + H2O → 2-hydroxy-S-ibuprofen + D-glucuronate + H+ in the cytosol. 2-hydroxy-S-ibuprofen beta-glucuronidase, encoded by 1105280.3.1044_56.peg.
- 2-Hydroxy Carbamazepine Glucuronide + H2O → 2-Hydroxycarbamazepine + D-glucuronate in the cytosol. 2-Hydroxy Carbamazepine Glucuronide beta-glucuronidase, encoded by 1105280.3.1044_56.peg.
- 2-Hydroxymetronidazole Glucuronide + H2O → 2-Hydroxymetronidazole + D-glucuronate in the cytosol. 2-Hydroxymetronidazole Glucuronide beta-glucuronidase, encoded by 1105280.3.1044_56.peg.
- 3-hydroxy S-ibuprofen-glucuronide + H2O → 3-hydroxy S-ibuprofen + D-glucuronate + H+ in the cytosol. 3-hydroxy S-ibuprofen beta-glucuronidase, encoded by 1105280.3.1044_56.peg.
- 3-Hydroxy Carbamazepine Glucuronide + H2O → 3-Hydroxycarbamazepine + D-glucuronate in the cytosol. 3-Hydroxy Carbamazepine Glucuronide beta-glucuronidase, encoded by 1105280.3.1044_56.peg.
- 3-Hydroxydesloratadine Glucuronide + H2O → 3-Hydroxydesloratadine + D-glucuronate in the cytosol. 3-Hydroxydesloratadine Glucuronide beta-glucuronidase, encoded by 1105280.3.1044_56.peg.
- 3-Hydroxy N-Desethylamiodarone Glucuronide (3-Hydroxy_MDEA_Glc) (M15) + H2O → 3-Hydroxy N-Desethylamiodarone (3-Hydroxy_MDEA) (M8) + D-glucuronate in the cytosol. 3-Hydroxy N-Desethylamiodarone Glucuronide (3-Hydroxy_MDEA_Glc) (M15) beta-glucuronidase, encoded by 1105280.3.1044_56.peg.
- 3-Hydroxymorphinan O-Glucuronide + H2O → 3-Hydroxymorphinan + D-glucuronate in the cytosol. 3-Hydroxymorphinan O-Glucuronide beta-glucuronidase, encoded by 1105280.3.1044_56.peg.
- 4-Dehydroxytempol 1-O-Glucuronide + H2O → 4-Dehydroxytempol + D-glucuronate + H+ in the cytosol. 4-Dehydroxytempol 1-O-Glucuronide beta-glucuronidase, encoded by 1105280.3.1044_56.peg.
- 4-OH-midazolam-glucuronide + H2O → 4-OH-midazolam + D-glucuronate in the cytosol. 4-OH-midazolam-glucuronide beta-glucuronidase, encoded by 1105280.3.1044_56.peg.
- 4-Hydroxydiclofenac Glucuronide + H2O → 4-Hydroxydiclofenac + D-glucuronate + H+ in the cytosol. 4-Hydroxydiclofenac Glucuronide beta-glucuronidase, encoded by 1105280.3.1044_56.peg.
- 4-Hydroxybenzyl Ketoprofen Glucuronide + H2O → 4-Hydroxybenzyl Ketoprofen + D-glucuronate + H+ in the cytosol. 4-Hydroxybenzyl Ketoprofen Glucuronide beta-glucuronidase, encoded by 1105280.3.1044_56.peg.
- 4-Hydroxy Levamisole Glucuronide + H2O → 4-Hydroxy Levamisole (M1) + D-glucuronate in the cytosol. 4-Hydroxy Levamisole Glucuronide beta-glucuronidase, encoded by 1105280.3.1044_56.peg.
- 4-Hydroxymethamphetamine Glucuronide + H2O → 4-Hydroxymethamphetamine + D-glucuronate + H+ in the cytosol. 4-Hydroxymethamphetamine Glucuronide beta-glucuronidase, encoded by 1105280.3.1044_56.peg.
- 4-Hydroxypropranolol Glucuronide + H2O → 4-Hydroxypropanolol + D-glucuronate in the cytosol. 4-Hydroxypropranolol Glucuronide beta-glucuronidase, encoded by 1105280.3.1044_56.peg.
- 4-Hydroxy Triazolam Glucuronide + H2O → 4-Hydroxytriazolam + D-glucuronate in the cytosol. 4-Hydroxy Triazolam Glucuronide beta-glucuronidase, encoded by 1105280.3.1044_56.peg.
- 4-Hydroxyvoriconazole Glucuronide + H2O → 4-Hydroxyvoriconazole + D-glucuronate + H+ in the cytosol. 4-Hydroxyvoriconazole Glucuronide beta-glucuronidase, encoded by 1105280.3.1044_56.peg.
- 5-hydroxy-fluvastatin-glucuronide + H2O → 5-hydroxy-fluvastatin + D-glucuronate in the cytosol. 5-hydroxy-fluvastatin-glucuronide beta-glucuronidase, encoded by 1105280.3.1044_56.peg.
- 5-Hydroxy-Sulfapyridine-O-Glucuronide + H2O → 5-Hydroxy-Sulfapyridine + D-glucuronate + H+ in the cytosol. 5-Hydroxy-Sulfapyridine-O-Glucuronide beta-glucuronidase, encoded by 1105280.3.1044_56.peg.
- 6-beta-OH-gliclazide-glucuronide + H2O → 6-beta-OH-gliclazide + D-glucuronate in the cytosol. 6-beta-OH-gliclazide-glucuronide beta-glucuronidase, encoded by 1105280.3.1044_56.peg.
- 6-hydroxy-fluvastatin-glucuronide + H2O → 6-hydroxy-fluvastatin + D-glucuronate in the cytosol. 6-hydroxy-fluvastatin-glucuronide beta-glucuronidase, encoded by 1105280.3.1044_56.peg.
- 7-beta-OH-gliclazide-glucuronide + H2O → 7-beta-OH-gliclazide + D-glucuronate in the cytosol. 7-beta-OH-gliclazide beta-glucuronidase, encoded by 1105280.3.1044_56.peg.
- 7-hydroxy-Efavirenz Glucuronide + H2O → 7-hydroxy-Efavirenz + D-glucuronate + H+ in the cytosol. 7-hydroxy-Efavirenz Glucuronide beta-glucuronidase, encoded by 1105280.3.1044_56.peg.
- 8,14-Dihydroxyefavirenz Glucuronide + H2O → 8,14-Dihydroxyefavirenz + D-glucuronate + H+ in the cytosol. 8 14-Dihydroxyefavirenz Glucuronide beta-glucuronidase, encoded by 1105280.3.1044_56.peg.
- 8-hydroxy-Efavirenz Glucuronide + H2O → 8-hydroxy-Efavirenz + D-glucuronate + H+ in the cytosol. 8-hydroxy-Efavirenz Glucuronide beta-glucuronidase, encoded by 1105280.3.1044_56.peg.
- Acetaminophen glucuronide + H2O → acetaminophen/ paracetamol + D-glucuronate in the cytosol. Acetaminophen glucuronide beta-glucuronidase, encoded by 1105280.3.1044_56.peg.
- Acetaminophen Glucuronide + H2O → acetaminophen/ paracetamol + D-glucuronate in the cytosol. Acetaminophen Glucuronide beta-glucuronidase, encoded by 1105280.3.1044_56.peg.
- Acetyl 4-Aminobenzoylglycine Glucuronide + H2O → Acetyl 4-Aminobenzoylglycine + D-glucuronate in the cytosol. Acetyl 4-Aminobenzoylglycine Glucuronide beta-glucuronidase, encoded by 1105280.3.1044_56.peg.
- 4-Hydroxyalprazolam Glucuronide + H2O → 4-Hydroxyalprazolam + D-glucuronate in the cytosol. 4-Hydroxyalprazolam Glucuronide beta-glucuronidase, encoded by 1105280.3.1044_56.peg.
- Alpha-Hydroxyalprazolam Glucuronide + H2O → Alpha-Hydroxyalprazolam + D-glucuronate in the cytosol. Alpha-Hydroxyalprazolam Glucuronide beta-glucuronidase, encoded by 1105280.3.1044_56.peg.
- Desmethylalfentanil Glucuronide (AM14 Glucuronide) + H2O → Desmethylalfentanil (AM14) + D-glucuronate + H+ in the cytosol. Desmethylalfentanil Glucuronide (AM14 Glucuronide) beta-glucuronidase, encoded by 1105280.3.1044_56.peg.
- AM1c-glucuronide (cyclosporine) + H2O → AM1c (cyclosporine) + D-glucuronate in the cytosol. AM1c-glucuronide (cyclosporine) beta-glucuronidase, encoded by 1105280.3.1044_56.peg.
- N-(4-Hydroxyphenyl)Propanamide Glucuronide (AM5 Glucuronide) + H2O → N-(4-Hydroxyphenyl)Propanamide (AM5) + D-glucuronate + H+ in the cytosol. N-(4-Hydroxyphenyl)Propanamide Glucuronide (AM5 Glucuronide) beta-glucuronidase, encoded by 1105280.3.1044_56.peg.
- Desmethylnoralfentanil Glucuronide (AM6 Glucuronide) + H2O → Desmethylnoralfentanil (AM6) + D-glucuronate + H+ in the cytosol. Desmethylnoralfentanil Glucuronide (AM6 Glucuronide) beta-glucuronidase, encoded by 1105280.3.1044_56.peg.
- Carboxylamiodarone Glucuronide (M19) + H2O → Carboxylamiodarone (M12) + D-glucuronate + H+ in the cytosol. Carboxylamiodarone Glucuronide (M19) beta-glucuronidase, encoded by 1105280.3.1044_56.peg.
- Amiodarone Glucuronide (M16) + H2O → Amiodarone + D-glucuronate + H+ in the cytosol. Amiodarone Glucuronide (M16) beta-glucuronidase, encoded by 1105280.3.1044_56.peg.
- Amantadine M6 Glucuronide + H2O → Oxidation Product Of M3 M6 + D-glucuronate in the cytosol. Amantadine M6 Glucuronide beta-glucuronidase, encoded by 1105280.3.1044_56.peg.
- 4-Aminobenzoylglycine Glucuronide + H2O → 4-Aminobenzoylglycine + D-glucuronate in the cytosol. 4-Aminobenzoylglycine Glucuronide beta-glucuronidase, encoded by 1105280.3.1044_56.peg.
- atorvastatin-acyl-glucuronide / G2 → atorvastatin-lactone + D-glucuronate in the cytosol. atorvastatin-acyl-glucuronide / G2 beta-glucuronidase, encoded by 1105280.3.1044_56.peg.
- atorvastatin-ether-glucuronide -G1 + 2 H2O → atorvastatin-acid + 2 D-glucuronate in the cytosol. atorvastatin-ether-glucuronide -G1 beta-glucuronidase, encoded by 1105280.3.1044_56.peg.
- atorvastatin-lactone-ether-glucuronide / G3 + H2O → atorvastatin-lactone + D-glucuronate in the cytosol. atorvastatin-lactone-ether-glucuronide / G3 beta-glucuronidase, encoded by 1105280.3.1044_56.peg.
- Bis-(P-Hydroxy-Phenyl)-Pyridyl-2-Methane Glucuronide + H2O → (Bis-(P-Hydroxyphenyl)-Pyridyl-2-Methane + D-glucuronate + H+ in the cytosol. Bis-(P-Hydroxy-Phenyl)-Pyridyl-2-Methane Glucuronide beta-glucuronidase, encoded by 1105280.3.1044_56.peg.
- BILR M10 + H2O → BILR 355 + D-glucuronate + H+ in the cytosol. BILR M10 beta-glucuronidase, encoded by 1105280.3.1044_56.peg.
- BILR M12 + H2O → BILR M7 + D-glucuronate + H+ in the cytosol. BILR M12 beta-glucuronidase, encoded by 1105280.3.1044_56.peg.
- BILR M15 + H2O → BILR M14 + D-glucuronate + H+ in the cytosol. BILR M15 beta-glucuronidase, encoded by 1105280.3.1044_56.peg.
- BILR M16 + H2O → BILR 355 + D-glucuronate + H+ in the cytosol. BILR M16 beta-glucuronidase, encoded by 1105280.3.1044_56.peg.
- Bosentan Glucuronide + H2O → Bosentan + D-glucuronate + H+ in the cytosol. Bosentan Glucuronide beta-glucuronidase, encoded by 1105280.3.1044_56.peg.
- Benzoic Acid Glucuronide + H2O → benzoate + D-glucuronate + H+ in the cytosol. Benzoic Acid Glucuronide beta-glucuronidase, encoded by 1105280.3.1044_56.peg.
- S-carboxy ibuprofen glucuronide + H2O → S-carboxy ibuprofen + D-glucuronate + H+ in the cytosol. S-carboxy ibuprofen beta-glucuronidase, encoded by 1105280.3.1044_56.peg.
- Carbamazepine Glucuronide + H2O → Carbamazepine + D-glucuronate in the cytosol. Carbamazepine Glucuronide beta-glucuronidase, encoded by 1105280.3.1044_56.peg.
- CD6168 Glucuronide + H2O → CD6168 + D-glucuronate + 2 H+ in the cytosol. CD6168 Glucuronide beta-glucuronidase, encoded by 1105280.3.1044_56.peg.
- Chloramphenicol 3-Glucuronide + H2O → Chloramphenicol + D-glucuronate in the cytosol. Chloramphenicol 3-Glucuronide beta-glucuronidase, encoded by 1105280.3.1044_56.peg.
- Chloramphenicol + H+ + NADPH ⇌ H2O + NADP+ + Nitrosochloramphenicol in the cytosol. Chloramphenicol Microbiota nitroreduction, encoded by 1105280.3.223.peg.
- Carboxycelecoxib Glucuronide + H2O → Carboxycelecoxib + D-glucuronate + H+ in the cytosol. Carboxycelecoxib Glucuronide beta-glucuronidase, encoded by 1105280.3.1044_56.peg.
- Celecoxib Glucuronide + H2O → Celecoxib + D-glucuronate in the cytosol. Celecoxib Glucuronide beta-glucuronidase, encoded by 1105280.3.1044_56.peg.
- Clopidogrel Acyl-Beta-D-Glucuronide + H2O → Clopidogrel Carboxylic Acid + D-glucuronate in the cytosol. Clopidogrel Acyl-Beta-D-Glucuronide beta-glucuronidase, encoded by 1105280.3.1044_56.peg.
- cerivastatin-M1-glucuronide + H2O → cerivastatin-M1 + D-glucuronate in the cytosol. cerivastatin-M1-glucuronide beta-glucuronidase, encoded by 1105280.3.1044_56.peg.
- cerivastatin-M23-glucuronide + H2O → cerivastatin-M23 + D-glucuronate in the cytosol. cerivastatin-M23-glucuronide beta-glucuronidase, encoded by 1105280.3.1044_56.peg.
- Clonazepam + 3 H+ + 3 NADPH ⇌ 7-Aminoclonazepam + 2 H2O + 3 NADP+ in the cytosol. Clonazepam Microbiota nitroreduction, encoded by 1105280.3.223.peg.
- Deaminated Amiodarone Glucuronide (M14) + H2O → Deaminated Amiodarone (M5) + D-glucuronate in the cytosol. Deaminated Amiodarone Glucuronide (M14) beta-glucuronidase, encoded by 1105280.3.1044_56.peg.
- Diclofenac Acyl Glucuronide + H2O → Diclofenac + D-glucuronate + H+ in the cytosol. Diclofenac Acyl Glucuronide beta-glucuronidase, encoded by 1105280.3.1044_56.peg.
- Di-N-Desethylamiodarone Glucuronide Conjugate (DDEA_Glc) + H2O → Di-N-Desethylamiodarone (DDEA) + D-glucuronate in the cytosol. Di-N-Desethylamiodarone Glucuronide Conjugate (DDEA_Glc) beta-glucuronidase, encoded by 1105280.3.1044_56.peg.
- Desmethylastemozole Glucuronide + H2O → Desmethylastemizole + D-glucuronate in the cytosol. Desmethylastemozole Glucuronide beta-glucuronidase, encoded by 1105280.3.1044_56.peg.
- Gemcitabine + H2O + H+ → 2,2-Difluorodeoxyuridine + Ammonium in the cytosol. Cytidine Deaminase (Gemcitabine), encoded by 1105280.3.1583.peg.
- Digoxin 16-Glucuronide + H2O → Digoxin + D-glucuronate + H+ in the cytosol. Digoxin 16-Glucuronide beta-glucuronidase, encoded by 1105280.3.1044_56.peg.
- Deleobuvir Glucuronide + H2O → Deleobuvir + D-glucuronate + 2 H+ in the cytosol. Deleobuvir Glucuronide beta-glucuronidase, encoded by 1105280.3.1044_56.peg.
- Donepezil Metabolite M11 + H2O → 6-O-Desmethyldonepezil + D-glucuronate in the cytosol. Donepezil Metabolite M11 beta-glucuronidase, encoded by 1105280.3.1044_56.peg.
- Donepezil Metabolite M12 + H2O → 5-O-Desmethyl Donepezil + D-glucuronate in the cytosol. Donepezil Metabolite M12 beta-glucuronidase, encoded by 1105280.3.1044_56.peg.
- Donepezil Metabolite M13 + H2O → Donepezil Metabolite M9 + D-glucuronate in the cytosol. Donepezil Metabolite M13 beta-glucuronidase, encoded by 1105280.3.1044_56.peg.
- Donepezil Metabolite M14 + H2O → Donepezil Metabolite M9 + D-glucuronate in the cytosol. Donepezil Metabolite M14 beta-glucuronidase, encoded by 1105280.3.1044_56.peg.
- Etravarine Dihydroxylated Glucuronide + H2O → Etravarine Dihydroxylated (M4, M5, M6) + D-glucuronate + H+ in the cytosol. Etravarine Dihydroxylated Glucuronide beta-glucuronidase, encoded by 1105280.3.1044_56.peg.
- Dihydroxyvoriconazole Glucuronide + H2O → Dihydroxyvoriconazole + D-glucuronate + H+ in the cytosol. Dihydroxyvoriconazole Glucuronide beta-glucuronidase, encoded by 1105280.3.1044_56.peg.
- Dextrorphan O-Glucuronide + H2O → Dextrorphan + D-glucuronate + H+ in the cytosol. Dextrorphan O-Glucuronide beta-glucuronidase, encoded by 1105280.3.1044_56.peg.
- Efavirenz Glucuronide + H2O → Efavirenz + D-glucuronate + H+ in the cytosol. Efavirenz Glucuronide beta-glucuronidase, encoded by 1105280.3.1044_56.peg.
- Eltrombopag Glucuronide (M2) + H2O → Eltrombopag + D-glucuronate + H+ in the cytosol. Eltrombopag Glucuronide (M2) beta-glucuronidase, encoded by 1105280.3.1044_56.peg.
- Eltrombopag M4 (Glucuronide Conjugate) + H2O → D-glucuronate + H+ + Sb_Y (Intermediate Of M4) in the cytosol. Eltrombopag M4 (Glucuronide Conjugate) beta-glucuronidase, encoded by 1105280.3.1044_56.peg.
- 17beta-estradiol 3-glucosiduronic acid + H2O → Estradiol c + D-glucuronate + H+ in the cytosol. Estradiol-17-glucuronide beta-glucuronidase, encoded by 1105280.3.1044_56.peg.
- 16-Glucuronide-estriol + H2O → Estriol c + D-glucuronate + H+ in the cytosol. Estriol-16-glucuronide beta-glucuronidase, encoded by 1105280.3.1044_56.peg.
- estrone 3-glucosiduronic acid + H2O → Estrone cytosol + D-glucuronate + H+ in the cytosol. Estrone-3-glucuronide beta-glucuronidase, encoded by 1105280.3.1044_56.peg.
- Ezetimibe Glucuronide + H2O → Ezetimibe + D-glucuronate in the cytosol. Ezetimibe Glucuronide beta-glucuronidase, encoded by 1105280.3.1044_56.peg.
- fluvstatin-glucuronide + H2O → fluvastatin + D-glucuronate in the cytosol. fluvstatin-glucuronide beta-glucuronidase, encoded by 1105280.3.1044_56.peg.
- des-isopropyl-dihydro-fluvastatin-tetranor-glucuronide + H2O → des-isopropyl-dihydro-fluvastatin-tetranor + D-glucuronate in the cytosol. des-isopropyl-dihydro-fluvastatin-tetranor-glucuronide beta-glucuronidase, encoded by 1105280.3.1044_56.peg.
- Galantamine Glucuronide + H2O → D-glucuronate + Galantamine in the cytosol. Galantamine Glucuronide beta-glucuronidase, encoded by 1105280.3.1044_56.peg.
- Gemfibrozil 1-O-Beta-Glucuronide + H2O → D-glucuronate + Gemfibrozil + H+ in the cytosol. Gemfibrozil 1-O-Beta-Glucuronide beta-glucuronidase, encoded by 1105280.3.1044_56.peg.
- M3 Glucuronide + H2O → D-glucuronate + Gemfibrozil M3 (Benzoic Acid Metabolite) + H+ in the cytosol. M3 Glucuronide beta-glucuronidase, encoded by 1105280.3.1044_56.peg.
- M2 Glucuronide + H2O → D-glucuronate + Gemfibrozil M2 (Benzyl Alcohol Metabolite) + H+ in the cytosol. M2 Glucuronide beta-glucuronidase, encoded by 1105280.3.1044_56.peg.
- M1 Glucuronide + H2O → D-glucuronate + Gemfibrozil M1 (4-Ring Hydroxylated Metabolite) + H+ in the cytosol. M1 Glucuronide beta-glucuronidase, encoded by 1105280.3.1044_56.peg.
- glucuronide-thiomethyl-acetaminophen conjugate + H2O → D-glucuronate + thiomethyl-conjugate-acetaminophen in the cytosol. glucuronide-thiomethyl-acetaminophen conjugate beta-glucuronidase, encoded by 1105280.3.1044_56.peg.
- H2O + Hesperetin 3,7-Diglucuronide → D-glucuronate + Hesperetin 7-O-Glucuronide (Aglycone Of Hesperidin) in the cytosol. Hesperetin 3 7-Diglucuronide beta-glucuronidase, encoded by 1105280.3.1044_56.peg.
- H2O + Hesperetin 7-O-Glucuronide (Aglycone Of Hesperidin) → D-glucuronate + Hesperetin in the cytosol. Hesperetin 7-O-Glucuronide (Aglycone Of Hesperidin) beta-glucuronidase, encoded by 1105280.3.1044_56.peg.
- H2O + Hesperetin 3,7-Diglucuronide → D-glucuronate + Hesperetin 3-O-Glucuronide (Aglycone Of Hesperidin) in the cytosol. Hesperetin 3 7-Diglucuronide beta-glucuronidase, encoded by 1105280.3.1044_56.peg.
- H2O + Hesperetin 3-O-Glucuronide (Aglycone Of Hesperidin) → D-glucuronate + Hesperetin in the cytosol. Hesperetin 3-O-Glucuronide (Aglycone Of Hesperidin) beta-glucuronidase, encoded by 1105280.3.1044_56.peg.
- H2O + Hesperetin 3-O-Glucuronide 7-Sulfate → D-glucuronate + H+ + Hesperetin 7-O-Sulfate in the cytosol. Hesperetin 3-O-Glucuronide 7-Sulfate beta-glucuronidase, encoded by 1105280.3.1044_56.peg.
- H2O + Hesperetin 7-O-Glucuronide 3-Sulfate → D-glucuronate + H+ + Hesperetin 3-O-Sulfate in the cytosol. Hesperetin 7-O-Glucuronide 3-Sulfate beta-glucuronidase, encoded by 1105280.3.1044_56.peg.
- H2O + ibuprofen acyl glucuronide → D-glucuronate + H+ + ibuprofen-S in the cytosol. ibuprofen acyl glucuronide beta-glucuronidase, encoded by 1105280.3.1044_56.peg.
- H2O + Indomethacin Glucuronide → D-glucuronate + H+ + Indomethacin in the cytosol. Indomethacin Glucuronide beta-glucuronidase, encoded by 1105280.3.1044_56.peg.
- H2O + Indanyl Glucuronide M1 → D-glucuronate + H+ + Indinavir in the cytosol. Indanyl Glucuronide M1 beta-glucuronidase, encoded by 1105280.3.1044_56.peg.
- H2O + Isosorbide 5-Mononitrate 2-Beta-D-Glucuronide → D-glucuronate + Isosorbide 5-Mononitrate in the cytosol. Isosorbide 5-Mononitrate 2-Beta-D-Glucuronide beta-glucuronidase, encoded by 1105280.3.1044_56.peg.
- H2O + Ketoprofen Glucuronide → D-glucuronate + H+ + Ketoprofen (2-(3-Benzoylphenyl)Propionic Acid) in the cytosol. Ketoprofen Glucuronide beta-glucuronidase, encoded by 1105280.3.1044_56.peg.
- H2O + Losartan-N1-glucuronide → D-glucuronate + H+ + Losartan in the cytosol. Losartan-N1-glucuronide beta-glucuronidase, encoded by 1105280.3.1044_56.peg.
- H2O + Losartan-M4 (glucuronide derivative) → D-glucuronate + H+ + Losartan-E3174/ losartan-M6 in the cytosol. Losartan-M4 (glucuronide derivative) beta-glucuronidase, encoded by 1105280.3.1044_56.peg.
- H2O + Losartan-N2-glucuronide / Losartan-M7 → D-glucuronate + H+ + Losartan in the cytosol. Losartan-N2-glucuronide / Losartan-M7 beta-glucuronidase, encoded by 1105280.3.1044_56.peg.
- H2O + Midazolam-Glucuronide → D-glucuronate + H+ + Midazolam in the cytosol. Midazolam-glucuronide beta-glucuronidase, encoded by 1105280.3.1044_56.peg.
- H2O + Midazolam Glucuronide → D-glucuronate + Midazolam in the cytosol. Midazolam Glucuronide beta-glucuronidase, encoded by 1105280.3.1044_56.peg.
- H2O + Misonidazole Glucuronide → D-glucuronate + Misonidazole in the cytosol. Misonidazole Glucuronide beta-glucuronidase, encoded by 1105280.3.1044_56.peg.
- H2O + Morphine 3-Glucuronide → D-glucuronate + H+ + Morphine in the cytosol. Morphine 3-Glucuronide beta-glucuronidase, encoded by 1105280.3.1044_56.peg.
- H2O + Morphine 6-Glucuronide → D-glucuronate + H+ + Morphine in the cytosol. Morphine 6-Glucuronide beta-glucuronidase, encoded by 1105280.3.1044_56.peg.
- H2O + Metronidazole Beta-D-Glucuronide → D-glucuronate + Metronidazole in the cytosol. Metronidazole Beta-D-Glucuronide beta-glucuronidase, encoded by 1105280.3.1044_56.peg.
- H2O + Nisoldipine (M5) Glucuronide → D-glucuronate + H+ + Nisoldipine (M5) in the cytosol. Nisoldipine (M5) Glucuronide beta-glucuronidase, encoded by 1105280.3.1044_56.peg.
- H2O + H+ + Norverapamil Glucuronide → D-glucuronate + Norverapamil in the cytosol. Norverapamil Glucuronide beta-glucuronidase, encoded by 1105280.3.1044_56.peg.
- 3 H+ + 3 NADPH + Nitrazepam, Benzalin, Neozepam ⇌ 7-Amino Nitrozepam + 2 H2O + 3 NADP+ in the cytosol. Nitrazepam Microbiota nitroreduction, encoded by 1105280.3.223.peg.
- N-Hydroxylated Phenacetin Glucuronide + H2O → N-Hydroxylated Phenacetin + D-glucuronate in the cytosol. N-Hydroxylated Phenacetin Glucuronide beta-glucuronidase, encoded by 1105280.3.1044_56.peg.
- H2O + O-Desmethylepigalantamine Glucuronide → D-glucuronate + O-Desmethylepigalantamine in the cytosol. O-Desmethylepigalantamine Glucuronide beta-glucuronidase, encoded by 1105280.3.1044_56.peg.
- H2O + O-Desmethylgalantamine Glucuronide → D-glucuronate + O-Desmethylgalantamine in the cytosol. O-Desmethylgalantamine Glucuronide beta-glucuronidase, encoded by 1105280.3.1044_56.peg.
- H2O + Etravarine Monohydroxylated Glucuronide (M7) → D-glucuronate + H+ + Etravarine Monohydroxylated (M1, M2, M3) in the cytosol. Etravarine Monohydroxylated Glucuronide (M7) beta-glucuronidase, encoded by 1105280.3.1044_56.peg.
- H2O + Phenobarbital O-Glucuronide → D-glucuronate + P-Hydroxyphenobarbital in the cytosol. Phenobarbital O-Glucuronide beta-glucuronidase, encoded by 1105280.3.1044_56.peg.
- H2O + 3-(3-Hydroxyphenyl)Propionate Glucuronide → D-glucuronate + p-hydroxyphenylpropionic acid in the cytosol. 3-(3-Hydroxyphenyl)Propionate Glucuronide beta-glucuronidase, encoded by 1105280.3.1044_56.peg.
- H2O + Phenacetin Glucuronide → N-Hydroxylated Phenacetin + D-glucuronate in the cytosol. Phenacetin Glucuronide beta-glucuronidase, encoded by 1105280.3.1044_56.peg.
- H2O + Probenecid Acyl Beta-D-Glucuronide → D-glucuronate + H+ + Probenecid in the cytosol. Probenecid Acyl Beta-D-Glucuronide beta-glucuronidase, encoded by 1105280.3.1044_56.peg.
- H2O + Prontosil Glucuronide → D-glucuronate + Prontosil in the cytosol. Prontosil Glucuronide beta-glucuronidase, encoded by 1105280.3.1044_56.peg.
- H2O + Propranolol Glucuronide → D-glucuronate + Propranolol in the cytosol. Propranolol Glucuronide beta-glucuronidase, encoded by 1105280.3.1044_56.peg.
- H2O + Paroxetine Mii Glucuronide → D-glucuronate + H+ + Paroxetine Mii in the cytosol. Paroxetine Mii Glucuronide beta-glucuronidase, encoded by 1105280.3.1044_56.peg.
- H2O + Paroxetine Mi Glucuronide → D-glucuronate + H+ + Paroxetine Mi in the cytosol. Paroxetine Mi Glucuronide beta-glucuronidase, encoded by 1105280.3.1044_56.peg.
- 2 H2O + pitavastatin-glucuronide → 2 D-glucuronate + 2 H+ + pitavastatin in the cytosol. pitavastatin-glucuronide beta-glucuronidase, encoded by 1105280.3.1044_56.peg.
- H2O + pravastatin glucuronide → D-glucuronate + pravastatin in the cytosol. pravastatin glucuronide beta-glucuronidase, encoded by 1105280.3.1044_56.peg.
- H2O + Lactam N-Glucuronide Of R406 → D-glucuronate + H+ + R406 in the cytosol. Lactam N-Glucuronide Of R406 beta-glucuronidase, encoded by 1105280.3.1044_56.peg.
- H2O + Glucuronide R529 → D-glucuronate + H+ + R529 in the cytosol. Glucuronide R529 beta-glucuronidase, encoded by 1105280.3.1044_56.peg.
- H2O + regorafenib-N-ß-glucuronide → D-glucuronate + H+ + Regorafenib in the cytosol. Regorafenib-glucuronide beta-glucuronidase, encoded by 1105280.3.1044_56.peg.
- H2O + Repaglinide Acyl-Beta-D-Glucuronide → D-glucuronate + H+ + Repaglinide in the cytosol. Repaglinide Acyl-Beta-D-Glucuronide beta-glucuronidase, encoded by 1105280.3.1044_56.peg.
- H2O + SKF 104557 Carbamyl Glucuronide → CO2 + D-glucuronate + H+ + SKF 104557 (N-Despropyl Ropinirole) in the cytosol. SKF 104557 Carbamyl Glucuronide beta-glucuronidase, encoded by 1105280.3.1044_56.peg.
- H2O + SKF 96990 Glucuronide → D-glucuronate + SKF 96990 in the cytosol. SKF 96990 Glucuronide beta-glucuronidase, encoded by 1105280.3.1044_56.peg.
- H2O + SKF 89124 Glucuronide → D-glucuronate + Hydroxy Ropinirole in the cytosol. SKF 89124 Glucuronide beta-glucuronidase, encoded by 1105280.3.1044_56.peg.
- 2 H2O + rosuvastatin-glucuronide → 2 D-glucuronate + 2 H+ + rosuvastatin in the cytosol. rosuvastatin-glucuronide beta-glucuronidase, encoded by 1105280.3.1044_56.peg.
- R-6-Hydroxywarfarin Glucuronate + H2O → R-6-Hydroxywarfarin + D-glucuronate + 2 H+ in the cytosol. R-6-Hydroxywarfarin Glucuronate beta-glucuronidase, encoded by 1105280.3.1044_56.peg.
- R-7-Hydroxy Warfarin Glucuronate + H2O → R-7-Hydroxywarfarin + D-glucuronate + 2 H+ in the cytosol. R-7-Hydroxy Warfarin Glucuronate beta-glucuronidase, encoded by 1105280.3.1044_56.peg.
- R-8-Hydroxywarfarin Glucuronate + H2O → R-8-Hydroxywarfarin + D-glucuronate + 2 H+ in the cytosol. R-8-Hydroxywarfarin Glucuronate beta-glucuronidase, encoded by 1105280.3.1044_56.peg.
- H2O + SCH 488128 → Ezetimibe + D-glucuronate in the cytosol. SCH 488128 beta-glucuronidase, encoded by 1105280.3.1044_56.peg.
- H2O + SCH 57871 Glucuronide → D-glucuronate + SCH 57871 in the cytosol. SCH 57871 Glucuronide beta-glucuronidase, encoded by 1105280.3.1044_56.peg.
- H2O + Nw 1689 Acyl Glucuronide → D-glucuronate + H+ + Nw 1689 (N-Dealkylated Safinamide) in the cytosol. Nw 1689 Acyl Glucuronide beta-glucuronidase, encoded by 1105280.3.1044_56.peg.
- H2O + Sulfathiazole Glucuronide → D-glucuronate + Sulfathiazole in the cytosol. Sulfathiazole Glucuronide beta-glucuronidase, encoded by 1105280.3.1044_56.peg.
- H2O + simvastatin-acyl-glucuronide → D-glucuronate + H+ + simvastatin dihydroxy acid form in the cytosol. simvastatin-acyl-glucuronide beta-glucuronidase, encoded by 1105280.3.1044_56.peg.
- H2O + 2-Sulfamoylacetylphenol Glucuronide → D-glucuronate + H+ + 2-Sulfamoylacetylphenol in the cytosol. 2-Sulfamoylacetylphenol Glucuronide beta-glucuronidase, encoded by 1105280.3.1044_56.peg.
- H2O + SN38 glucuronide → D-glucuronate + H+ + SN-38 in the cytosol. SN38 glucuronide beta-glucuronidase, encoded by 1105280.3.1044_56.peg.
- H2O + Sulfinpyrazone Glucuronide → D-glucuronate + Sulfinpyrazone in the cytosol. Sulfinpyrazone Glucuronide beta-glucuronidase, encoded by 1105280.3.1044_56.peg.
- H2O + Sulfinpyrazone Sulfone Glucuronide → D-glucuronate + Sulfinpyrazone Sulfone in the cytosol. Sulfinpyrazone Sulfone Glucuronide beta-glucuronidase, encoded by 1105280.3.1044_56.peg.
- H2O + Sitagliptin M3 (Ether Glucuronide Conjugate Of A Hydroxylated Derivative) → D-glucuronate + Sitagliptin in the cytosol. Sitagliptin M3 (Ether Glucuronide Conjugate Of A Hydroxylated Derivative) beta-glucuronidase, encoded by 1105280.3.1044_56.peg.
- H2O + H+ + Sitagliptin M4 (N-Carbomyl Glucuronide Conjugate) → CO2 + D-glucuronate + Sitagliptin in the cytosol. Sitagliptin M4 (N-Carbomyl Glucuronide Conjugate) beta-glucuronidase, encoded by 1105280.3.1044_56.peg.
- S-4-Hydroxywarfarin Glucuronate + H2O → S-4-Hydroxywarfarin + D-glucuronate + 2 H+ in the cytosol. S-4-Hydroxywarfarin Glucuronate beta-glucuronidase, encoded by 1105280.3.1044_56.peg.
- S-6-Hydroxywarfarin Glucuronate + H2O → S-6-Hydroxywarfarin + D-glucuronate + 2 H+ in the cytosol. S-6-Hydroxywarfarin Glucuronate beta-glucuronidase, encoded by 1105280.3.1044_56.peg.
- H2O + N-(2-Methyl-3-Chlorophenyl)-Anthranilic Acid → D-glucuronate + H+ + Tolfenamic Acid in the cytosol. N-(2-Methyl-3-Chlorophenyl)-Anthranilic Acid beta-glucuronidase, encoded by 1105280.3.1044_56.peg.
- H2O + Troglitazone Glucuronide → D-glucuronate + Troglitazone in the cytosol. Troglitazone Glucuronide beta-glucuronidase, encoded by 1105280.3.1044_56.peg.
- H2O + N-(2-Hydroxymethyl-3-Chlorophenyl)-Anthranilic Acid → D-glucuronate + H+ + Tolfenamic Acid 2 in the cytosol. N-(2-Hydroxymethyl-3-Chlorophenyl)-Anthranilic Acid beta-glucuronidase, encoded by 1105280.3.1044_56.peg.
- H2O + N-(2-Hydroxymethyl-3-Chloro-4-Hydroxyphenyl)-Anthranilic Acid → D-glucuronate + H+ + Tolfenamic Acid 2A in the cytosol. N-(2-Hydroxymethyl-3-Chloro-4-Hydroxyphenyl)-Anthranilic Acid beta-glucuronidase, encoded by 1105280.3.1044_56.peg.
- H2O + N-(2-Formyl-3-Chlorophenyl) Anthranilic Acid → D-glucuronate + H+ + Tolfenamic Acid 3 in the cytosol. N-(2-Formyl-3-Chlorophenyl) Anthranilic Acid beta-glucuronidase, encoded by 1105280.3.1044_56.peg.
- H2O + Tolfenamic Acid M4A → D-glucuronate + H+ + Tolfenamic Acid 1A in the cytosol. Tolfenamic Acid M4A beta-glucuronidase, encoded by 1105280.3.1044_56.peg.
- H2O + N-(2-Methyl-3- Chloro-4-Hydroxyphenyl)-Anthranilic Acid → D-glucuronate + H+ + Tolfenamic Acid 1A in the cytosol. N-(2-Methyl-3- Chloro-4-Hydroxyphenyl)-Anthranilic Acid beta-glucuronidase, encoded by 1105280.3.1044_56.peg.
- H2O + Tolfenamic Acid M5A → D-glucuronate + Tolfenamic Acid 1B in the cytosol. Tolfenamic Acid M5A beta-glucuronidase, encoded by 1105280.3.1044_56.peg.
- H2O + Tolfenamic Acid M5B → D-glucuronate + N-(2-Methyl-3-Chloro-5-Hydroxyphenyl)-Anthranilic Acid in the cytosol. Tolfenamic Acid M5B beta-glucuronidase, encoded by 1105280.3.1044_56.peg.
- H2O + N-(2-Methyl-3-Chloro-5-Hydroxyphenyl)-Anthranilic Acid → D-glucuronate + H+ + Tolfenamic Acid 1B in the cytosol. N-(2-Methyl-3-Chloro-5-Hydroxyphenyl)-Anthranilic Acid beta-glucuronidase, encoded by 1105280.3.1044_56.peg.
- H2O + N-(2-Carboxy-3-Chlorophenyl)-Anthranilic Acid → D-glucuronate + H+ + Tolfenamic Acid 4 in the cytosol. N-(2-Carboxy-3-Chlorophenyl)-Anthranilic Acid beta-glucuronidase, encoded by 1105280.3.1044_56.peg.
- H2O + N-(2-Methyl-3-Chloro-4-Metoxyphenyl)-Anthranilic Acid → D-glucuronate + H+ + Tolfenamic Acid 1X in the cytosol. N-(2-Methyl-3-Chloro-4-Metoxyphenyl)-Anthranilic Acid beta-glucuronidase, encoded by 1105280.3.1044_56.peg.
- H2O + Telmisartan Glucuronide → D-glucuronate + H+ + Telmisartan in the cytosol. Telmisartan Glucuronide beta-glucuronidase, encoded by 1105280.3.1044_56.peg.
- H2O + Tolcapone N-Acetyl Amino Glucuronide → D-glucuronate + Tolcapone N-Acetyl Amino Metabolite in the cytosol. Tolcapone N-Acetyl Amino Glucuronide beta-glucuronidase, encoded by 1105280.3.1044_56.peg.
- H2O + Tolcapone Amine Glucuronide → D-glucuronate + Tolcapone Amine Derivative in the cytosol. Tolcapone Amine Glucuronide beta-glucuronidase, encoded by 1105280.3.1044_56.peg.
- H2O + Tolcapone 3-Beta-D-Glucuronide → D-glucuronate + Tolcapone in the cytosol. Tolcapone 3-Beta-D-Glucuronide beta-glucuronidase, encoded by 1105280.3.1044_56.peg.
- H2O + Tempol 1-O-Glucuronide And 4-O-Glucoside → D-glucuronate + H+ + Tempol 4-O-Glucoside in the cytosol. Tempol 1-O-Glucuronide And 4-O-Glucoside beta-glucuronidase, encoded by 1105280.3.1044_56.peg.
- H2O + Tempol 4-O-Glucuronide → D-glucuronate + H+ + Tempol Hydroxylamine in the cytosol. Tempol 4-O-Glucuronide beta-glucuronidase, encoded by 1105280.3.1044_56.peg.
- H2O + thiomethyl-sulphoxide-acetaminophen-glucuronide → D-glucuronate + thiomethyl-sulphoxide-conjugate-acetaminophen in the cytosol. thiomethyl-sulphoxide-acetaminophen-glucuronide beta-glucuronidase, encoded by 1105280.3.1044_56.peg.
- 2 S-Adenosyl-L-homocysteine + Eltrombopag M3 (Glucuronide Conjugate) + 4 H+ + 2 NADH → 2 S-Adenosyl-L-methionine + D-glucuronate + 2 NAD+ + Sb-611855 (Intermediate Of M3) in the cytosol. Eltrombopag M3 (Glucuronide Conjugate) beta-glucuronidase, encoded by 1105280.3.1044_56.peg.
- S-Adenosyl-L-methionine + glucuronide-conjugate of 3-methoxy-acetaminophen + H2O → 3-methoxy-acetaminophen + S-Adenosyl-L-homocysteine + D-glucuronate + H+ in the cytosol. glucuronide-conjugate of 3-methoxy-acetaminophen beta-glucuronidase, encoded by 1105280.3.1044_56.peg.

Genes: 1105280.3.1044_56.peg, 1105280.3.223.peg, 1105280.3.1583.peg